One subsystem of filtered-Reactions.tbl (DriesClose/Validation-PaRMMoSaHN), a genome-scale metabolic model of an organism or community that the file does not name: 7 reactions and 3 genes.

reaction | equation | compartment | EC | gene rule | PMID
IMP:NAD+ oxidoreductase | H2O + NAD + IMP <=> H+ + NADH + XMP | cytosol | 1.1.1.205, 1.2.1.14 | MAHDIM_01735 | -
Xanthosine-5'-phosphate:ammonia ligase (AMP-forming) | ATP + NH3 + XMP => PPi + 3 H+ + AMP + GMP | cytosol | 6.3.5.2, 6.3.4.1 | MAHDIM_08075 | -
ATP:GMP phosphotransferase | H+ + ATP + GMP <=> ADP + GDP | cytosol | 2.7.4.8 | MAHDIM_11015 | -
Xanthosine-5'-phosphate:L-glutamine amido-ligase (AMP-forming) | H2O + ATP + L-Glutamine + XMP => PPi + 3 H+ + L-Glutamate + AMP + GMP | cytosol | 6.3.5.2, 6.3.4.1 | MAHDIM_08075 | -
ATP:(d)GMP phosphotransferase | H+ + ATP + dGMP <=> ADP + dGDP | cytosol | 2.7.4.8 | MAHDIM_11015 | -
6-thioinosine 5'-monophosphate:NAD+ oxidoreductase | H2O + NAD + 6-Thioinosine 5'-monophosphate <=> H+ + NADH + 6-Thioxanthine 5'-monophosphate | cytosol | 1.1.1.205, 1.2.1.14 | MAHDIM_01735 | -
6-thioxanthine 5'-monophosphate:L-glutamine amido-ligase (AMP-forming) | H2O + ATP + L-Glutamine + 6-Thioxanthine 5'-monophosphate => PPi + 3 H+ + L-Glutamate + AMP + 6-Thioguanosine monophosphate | cytosol | 6.3.5.2, 6.3.4.1 | MAHDIM_08075 | -

Genes: MAHDIM_11015, MAHDIM_01735, MAHDIM_08075

Subsystem: guanosine ribonucleotides de novo biosynthesis